KBase model GCF_000008165.1: Fructose and mannose metabolism
Organism: Bacillus anthracis str. Sterne
4 reactions and 3 genes.
The model file names no subsystems; reactions are grouped by the subsystem or pathway that their identifiers have in BiGG, VMH, KEGG or MetaCyc, so a group may be only a fragment of its pathway.

1. ATP:D-fructose-1-phosphate 6-phosphotransferase (rxn01492_c0), EC 2.7.1.56
   ATP + D-fructose-1-phosphate ⇌ ADP + H+ + D-fructose-1,6-bisphosphate  (cytosol)
   Genes: BAS3564

2. D-Fructose 1-phosphate D-glyceraldehyde-3-phosphate-lyase (rxn01870_c0), EC 4.1.2.13
   D-fructose-1-phosphate ⇌ Glycerone-phosphate + D-Glyceraldehyde  (cytosol)
   Genes: BAS5184

3. D-Mannose 6-phosphate 1,6-phosphomutase (rxn01329_c0), EC 5.4.2.8
   D-mannose-6-phosphate ⇌ D-Mannose1-phosphate  (cytosol)
   Genes: BAS4169

4. GTP:alpha-D-mannose-1-phosphate guanylyltransferase (rxn00641_c0), EC 2.7.7.13
   GTP + D-Mannose1-phosphate ⇌ PPi + GDP-mannose  (cytosol)
   Genes: BAS4169

Genes: BAS4169, BAS3564, BAS5184